AGORA2 Escherichia coli O104 H4 str 2011C 3493, a genome-scale metabolic model of Escherichia coli O104 H4 str 2011C 3493: subsystems with one or two reactions

1. 2-Isopentenyl-diphosphate:ATP delta2-isopentenyltransferase
   ATP + Dimethylallyl diphosphate + H+ <-> Isopentenyladenosine-5-triphosphate + Diphosphate  (cytosol)
   Genes: YP_006777341.1 or YP_006776830.1 or O3K_03055 or YP_006776835.1
2. 2-Isopentenyl-diphosphate:ADP delta2-isopentenyltransferase
   ADP + Dimethylallyl diphosphate + H+ <-> Isopnetenyladenosine-5-diphosphate + Diphosphate  (cytosol)
   Genes: YP_006776830.1 or YP_006777341.1 or O3K_03055 or YP_006776835.1
Subsystem: Zeatin biosynthesis

1. (3S)-3-Hydroxyacyl-CoA:NAD+ oxidoreductase
   (Hydroxymethylphenyl)succinyl-CoA + NAD+ <-> Benzoylsuccinyl-CoA + H+ + NADH  (cytosol)
   Genes: O3K_07790 or YP_006779385.1 or O3K_24635
Subsystem: Toluene degradation

1. 3-Hydroxypropionyl-CoA hydro-lyase
   3-hydroxypropanoyl-CoA(4-) <-> H2O + acryloyl-CoA(4-)  (cytosol)
   Genes: (O3K_24635 or YP_006779386.1 or O3K_07790) or (YP_006778831.1 or O3K_10680)
Subsystem: Carbon fixation pathways in prokaryotes

1. 2-Aminobut-2-enoate aminohydrolase (spontaneous)
   2-Aminobut-2-enoate + H2O <-> 2-Oxobutanoate + Ammonium  (cytosol)
   Genes: O3K_10035 or YP_006778702.1
Subsystem: Glycine, serine and threonine metabolism

1. 4IV-alpha-N-acetyl-D-glucosaminyltransferase
   beta-D-Glucuronyl-1,3-D-galactosylproteoglycan + UDP-N-acetyl-alpha-D-glucosamine(2-) <-> alpha-N-Acetyl-D-glucosaminyl-(1->4)-beta-D-glucuronosyl-(1->3)- beta-D-galactosyl-(1->3)-beta-D-galactosyl-(1->4)-beta-D- xylos... <Preview truncated at 128 characters> + H+ + UDP  (cytosol)
   Genes: YP_006780885.1
2. B-galactosidase (Lactulose)
   H2O + Lactulose -> D-Fructose + D-Galactose  (cytosol)
   Genes: 1133852.3.4118_12.peg or 1133852.3.741_12.peg
Subsystem: Heparan sulfate degradation

1. biuret amidohydrolase
   Biuret + H2O <-> Allophanate + Ammonium  (cytosol)
   Genes: YP_006777244.1 or O3K_02570
2. Biuret amidohydrolase
   Biuret + H2O + H+ <-> CO2 + Ammonium + Urea  (cytosol)
   Genes: O3K_02570 or YP_006777244.1
Subsystem: Atrazine degradation

1. Benzamide diffusion extracellular to periplasm
   Benzamide [extracellular space] <-> Benzamide [periplasm]
Subsystem: Transport, extracellular

1. (3S)-citryl-CoA oxaloacetate-lyase (acetyl-CoA-forming)
   (3S)-Citryl-CoA <-> Acetyl-CoA + H+ + Oxaloacetate  (cytosol)
   Genes: O3K_15080
Subsystem: C5-branched dibasic acid metabolism

1. 3alpha,7alpha,24-trihydroxy-5beta-cholestanoyl-CoA oxidoreductase (NAD)
   25(S)-trihydroxycoprostanoyl-CoA + NAD+ <-> 3a,7a-Dihydroxy-5b-24-oxocholestanoyl-CoA + H+ + NADH  (cytosol)
   Genes: YP_006779385.1 or O3K_07790 or O3K_24635
2. 11-Deoxycorticosterone ketol-isomerase
   11-deoxycorticosterone <-> 20-Hydroxy-3-oxopregn-4-en-21-al  (cytosol)
   Genes: YP_006777813.1 or O3K_05485
Subsystem: Steroid metabolism

1. isochorismatase, EC 3.3.2.1
   H2O + Isochorismate -> 2,3-Dihydro-2,3-dihydroxybenzoate + Pyruvate  (cytosol)
   Genes: O3K_18615 or YP_006780395.1
2. 2,3-dihydro-2,3-dihydroxybenzoate dehydrogenase, EC 1.3.1.28
   2,3-Dihydro-2,3-dihydroxybenzoate + NAD+ <-> 2,3-Dihydroxybenzoate + H+ + NADH  (cytosol)
   Genes: O3K_18610
Subsystem: Biosynthesis of siderophore group nonribosomal peptides

1. NADH:trimethylamine-N-oxide oxidoreductase, irreversible
   FAD + H2O + trimethylamine -> FADH2 + H+ + Trimethylamine N-oxide  (cytosol)
   Genes: O3K_10245 or O3K_16360
2. NADH:trimethylamine-N-oxide oxidorductase, irreversible
   2 H+ + NADH + Trimethylamine N-oxide -> H2O + NAD+ + trimethylamine  (cytosol)
   Genes: O3K_16360 or O3K_10245
Subsystem: Primary amine metabolism

1. (Gibberellin-9),2-oxoglutarate:oxygen oxidoreductase (3beta-hydroxylating)
   2-Oxoglutarate + Gibberellin A9 + O2 <-> CO2 + Gibberellin A4 + Succinate  (cytosol)
   Genes: YP_006780599.1
2. (Gibberellin-20),2-oxoglutarate:oxygen oxidoreductase (3beta-hydroxylating)
   2-Oxoglutarate + Gibberellin 20 + O2 -> CO2 + Gibberellin 1 + Succinate  (cytosol)
   Genes: YP_006780599.1
Subsystem: Diterpenoid biosynthesis

1. glutamyl-tRNA reductase, EC 1.2.1.70
   L-Glutamyl-tRNA(Glu) + H+ + NADPH -> L-Glutamate 1-semialdehyde + NADP+ + tRNA (Glu)  (cytosol)
   Genes: O3K_14605 or YP_006779602.1
2. Glutamyl-tRNA synthetase, EC 6.1.1.17
   ATP + L-glutamate + tRNA (Glu) -> AMP + L-Glutamyl-tRNA(Glu) + Diphosphate  (cytosol)
   Genes: O3K_07390 or YP_006778186.1
Subsystem: tRNA Charging

1. Beta-Galactosidase, EC 3.2.1.23
   gibberellin A1(1-) + H2O -> GA2 + D-Galactose  (cytosol)
   Genes: O3K_19755
Subsystem: Glycosphingolipid metabolism

1. Glutathione Peroxidase, EC 1.11.1.9
   5(S)-HPETE(1-) + 2 Reduced glutathione -> 5(S)-HETE + Oxidized glutathione + H2O  (cytosol)
   Genes: O3K_11680 or YP_006779027.1
Subsystem: Arachidonic acid metabolism

1. Propanoyl Coenzyme A C-Acyltransferase cytosolic
   3a,7a-Dihydroxy-5b-24-oxocholestanoyl-CoA + CoA -> chenodeoxycholoyl coenzyme a + Propanoyl-CoA  (cytosol)
   Genes: O3K_19765 or YP_006780622.1
2. Alcohol Dehydrogenase Bile Acid Biosynthesis
   NAD+ + 5beta-cholestane-3alpha,7alpha,26-triol <-> H+ + NADH + 3alpha,7alpha-dihydroxy-5beta-cholestan-26-al  (cytosol)
   Genes: O3K_00900 or O3K_19845 or YP_006776916.1 or O3K_22295 or O3K_14440 or O3K_13105 or O3K_24485
Subsystem: Bile acid synthesis

1. 3-Sulfoalanine Carboxy-Lyase, EC 4.1.1.15, 4.1.1.29
   L-cysteate(1-) + H+ -> CO2 + Taurine  (cytosol)
   Genes: YP_006781307.1 or YP_006777671.1
2. L-arginine:taurine amidinotransferase
   L-arginine + Taurine <-> Ornithine + Taurocyamine  (cytosol)
   Genes: O3K_17220 or O3K_21500 or O3K_07130 or O3K_24095
Subsystem: Taurine and hypotaurine metabolism

1. [Protein]-L-serine epimerase
   Protein serine <-> [Protein]-D-serine  (cytosol)
   Genes: O3K_23985 or YP_006781445.1
2. ATP:protein-L-histidine N(pi)-phosphotransferase
   ATP + Protein histidine -> ADP + H+ + Protein N-pros-phosphohistidine  (cytosol)
   Genes: O3K_08015 or O3K_03365
Subsystem: Histone phosphorylation

1. cis-2-Methyl-5-isopropylhexa-2,5-dienal dehydrogenase
   cis-2-Methyl-5-isopropylhexa-2,5-dienal + H2O + NAD+ <-> cis-2-Methyl-5-isopropylhexa-2,5-dienoic acid + 2 H+ + NADH  (cytosol)
   Genes: O3K_01885 or YP_006777107.1
2. trans-2-Methyl-5-isopropylhexa-2,5-dienal dehydrogenase
   H2O + NAD+ + trans-2-Methyl-5-isopropylhexa-2,5-dienal <-> 2 H+ + NADH + trans-2-Methyl-5-isopropylhexa-2,5-dienoic acid  (cytosol)
   Genes: YP_006777107.1 or O3K_01885
Subsystem: Limonene and pinene degradation

1. Ornithine racemase
   Ornithine <-> D-ornithinium(1+)  (cytosol)
   Genes: O3K_07790 or O3K_24635
Subsystem: D-Arginine and D-ornithine metabolism

1. (Z)-phenylacetaldehyde-oxime hydro-lyase
   (Z)-Phenylacetaldehyde oxime <-> Benzyl cyanide + H2O  (cytosol)
   Genes: YP_006781367.1 or YP_006779623.1 or O3K_14710 or O3K_23590
Subsystem: Cyanoamino acid metabolism

1. (R)-Pantetheine Amidohydrolase, EC 3.5.1.92
   H2O + pantetheine -> cysteaminium + (R)-Pantothenate  (cytosol)
   Genes: YP_006778943.1 or O3K_11240
2. ATP:Pantothenate 4-Phosphotransferase, EC 2.7.1.33
   N-[(R)-pantothenoyl]-L-cysteinate + ATP <-> N-((R)-4-Phosphopantothenoyl)-L-cysteine + ADP + H+  (cytosol)
   Genes: O3K_23970 or YP_006781442.1
Subsystem: CoA catabolism

1. Inorganic Diphosphatase, EC 3.6.1.1
   H2O + Diphosphate -> H+ + 2 phosphate  (cytosol)
   Genes: YP_006781157.1 or O3K_22505
Subsystem: Oxidative phosphorylation

1. RE1944, EC 2.3.1.65
   ATP + Lipoate <-> lipoyl-AMP(1-) + Diphosphate  (cytosol)
   Genes: YP_006780987.1 or O3K_21610 or O3K_21615
Subsystem: Lipoate metabolism

1. RE3270C
   H2O + 1-phosphatidyl-1D-myo-inositol 3-phosphate(3-) <-> 1-phosphatidyl-1D-myo-inositol(1-) + phosphate  (cytosol)
   Genes: YP_006778962.1
Subsystem: Phosphatidylinositol phosphate metabolism

1. Sedoheptulose 1,7-bisphosphate 1-phosphohydrolase
   H2O + Sedoheptulose 1,7-bisphosphate -> phosphate + Sedoheptulose 7-phosphate  (cytosol)
   Genes: O3K_09305
Subsystem: Carbon fixation in photosynthetic organisms

1. S-Adenosyl-L-methionine:unsaturated-phospholipid methyltransferase
   S-Adenosyl-L-methionine + Phospholipid olefinic fatty acid <-> S-Adenosyl-L-homocysteine + H+ + Phospholipid methylene fatty acid  (cytosol)
   Genes: O3K_24690
Subsystem: Isoquinoline alkaloid biosynthesis

1. Acetyl-CoA:acetoacetyl-CoA transferase, alpha subunit (EC 2.8.3.8), EC 2.8.3.-
   Naphthyl-2-methyl-succinic acid + Succinyl-CoA <-> Naphthyl-2-methyl-succinyl-CoA + Succinate  (cytosol)
   Genes: O3K_11765 and O3K_11765
Subsystem: Naphthalene degradation